results_no_weight_file (opencobra/cobratoolbox): Terpenoid backbone biosynthesis
Organism: Escherichia coli str. K-12 substr. MG1655
105 reactions.
The model file names no subsystems; reactions are grouped by the subsystem or pathway that their identifiers have in BiGG, VMH, KEGG or MetaCyc, so a group may be only a fragment of its pathway.

1. (R)-Mevalonate:NAD+ oxidoreductase (CoA-acetylating) (R02081)
   CoA + 2 NAD+ + mev_R <=> 2 H+ + 2 NADH + Hydroxymethylglutaryl CoA C27H39N7O20P3S  (cytosol)

2. (R)-Mevalonate:NADP+ oxidoreductase (CoA acylating) (R02082)
   CoA + 2 NADP+ + mev_R <=> 2 H+ + 2 NADPH + Hydroxymethylglutaryl CoA C27H39N7O20P3S  (cytosol)

3. ATP:(R)-mevalonate 5-phosphotransferase (R02245)
   ATP C10H12N5O13P3 + mev_R <=> ADP C10H12N5O10P2 + 5-phosphomevalonate  (cytosol)

4. ATP:(R)-5-phosphomevalonate phosphotransferase (R03245)
   ATP C10H12N5O13P3 + 5-phosphomevalonate <=> ADP C10H12N5O10P2 + R 5 Diphosphomevalonate C6H10O10P2  (cytosol)

5. ATP:(R)-5-diphosphomevalonate carboxy-lyase (dehydrating) (R01121)
   ATP C10H12N5O13P3 + R 5 Diphosphomevalonate C6H10O10P2 <=> ADP C10H12N5O10P2 + CO2 + ipdp + Phosphate  (cytosol)

6. Isopentenyl-diphosphate delta3-delta2-isomerase (R01123)
   ipdp <=> dmpp  (cytosol)

7. Dimethylallyl-diphosphate:isopentenyl-diphosphate (R01658)
   dmpp + ipdp <=> grdp + Diphosphate  (cytosol)

8. Geranyl-diphosphate:isopentenyl-diphosphate geranyltrans-transferase (R02003)
   grdp + ipdp <=> frdp + Diphosphate  (cytosol)

9. trans,trans-Farnesyl-diphosphate:isopentenyl-diphosphate (R02061)
   frdp + ipdp <=> Diphosphate + Geranylgeranyl diphosphate  (cytosol)

10. rxn01487 (R02063)
   3 H+ + 3 NADPH + Geranylgeranyl diphosphate <=> 3 NADP+ + Phytyl diphosphate  (cytosol)

11. (all-E) hexaprenyl diphosphate synthase (R09246)
   2 ipdp + Geranylgeranyl diphosphate <=> 2 Diphosphate + all-trans-Hexaprenyl diphosphate  (cytosol)

12. Hexaprenyl-pyrophosphate-synthase (R09245)
   frdp + 3 ipdp <=> 3 Diphosphate + all-trans-Hexaprenyl diphosphate  (cytosol)

13. At-SPS1 (R09251)
   5 ipdp + Geranylgeranyl diphosphate <=> 5 Diphosphate + Solanesyl diphosphate  (cytosol)

14. All-trans-nonaprenyl-diphosphate synthase (R09250)
   grdp + 7 ipdp <=> 7 Diphosphate + Solanesyl diphosphate  (cytosol)

15. (2E,6E)-farnesyl-diphosphate:isopentenyl-diphosphate cistransferase (adding 10-55 isopentenyl units) (R05556)
   frdp + 2 ipdp <=> 2 Diphosphate + Dehydrodolichol diphosphate, human liver homolog  (cytosol)

16. di-trans,poly-cis-Decaprenyl-diphosphate:isopentenyl-diphosphate (R06447)
   frdp + 8 ipdp <=> 8 Diphosphate + Undecaprenyl diphosphate  (cytosol)

17. trans,trans-Farnesyl-diphosphate diphosphohydrolase (R08697)
   frdp + H2O <=> Diphosphate + 2-trans,6-trans-Farnesol  (cytosol)

18. 2-trans,6-trans-farnesol:NADP+ 1-oxidoreductase (R03264)
   NADP+ + 2-trans,6-trans-Farnesol <=> H+ + NADPH + 2-trans,6-trans-Farnesal  (cytosol)

19. (2E,6E)-farnesyl-diphosphate:isopentenyl-diphosphate farnesyltranstransferase (adding 4 isopentenyl units) (R09247)
   frdp + 4 ipdp <=> 4 Diphosphate + all-trans-Heptaprenyl diphosphate  (cytosol)

20. Octaprenyl pyrophosphate synthase (R09248)
   frdp + 5 ipdp <=> All-trans-Octaprenyl diphosphate + 5 Diphosphate  (cytosol)

21. decaprenyl synthase (R09249)
   frdp + 7 ipdp <=> 7 Diphosphate + (2E,6E,10E,14E,18E,22E,26E,30E,34E)-3,7,11,15,19,23,27,31,35,39-decamethyltetraconta-2,6,10,14,18,22,26,30,34,38-decaen-1-yl diphosphate  (cytosol)

22. Z-farnesyl diphosphate synthase (R08528)
   grdp + ipdp <=> Diphosphate + (2Z,6E)-Farnesyl diphosphate  (cytosol)

23. (2Z,6E)-farnesyl-diphosphate:isopentenyl-diphosphate farnesylcistransferase (adding 7 isopentenyl units) (R09244)
   7 ipdp + (2Z,6E)-Farnesyl diphosphate <=> 7 Diphosphate + (2Z,6Z,10Z,14Z,18Z,22Z,26Z,30Z,34E)-Decaprenyl diphosphate  (cytosol)

24. dimethyallyl diphosphate:NADP+ oxidoreductase (R07219)
   dmpp + H2O + NADP+ <=> 1-hydroxy-2-methyl-2-(E)-butenyl 4-diphosphate + H+ + NADPH  (cytosol)

25. isopentenyl-diphosphate:NAD(P)+ oxidoreductase (R05884)
   1-hydroxy-2-methyl-2-(E)-butenyl 4-diphosphate + H+ + NADPH <=> H2O + ipdp + NADP+  (cytosol)

26. poly-cis-Polyprenyl-diphosphate:isopentenyl-diphosphate polyprenylcistransferase (R03917)
   2 ipdp <=> 2 Diphosphate + Rubber  (cytosol)

27. 1-hydroxy-2-methyl-2-(E)-butenyl 4-diphosphate reductase (ipdp) (R08209)
   H2O + ipdp + NAD+ <=> 1-hydroxy-2-methyl-2-(E)-butenyl 4-diphosphate + H+ + NADH  (cytosol)

28. 1-hydroxy-2-methyl-2-(E)-butenyl 4-diphosphate reductase (dmpp) (R08210)
   dmpp + H2O + NAD+ <=> 1-hydroxy-2-methyl-2-(E)-butenyl 4-diphosphate + H+ + NADH  (cytosol)

29. (E)-4-hydroxy-3-methylbut-2-en-1-yl-diphosphate:oxidized ferredoxinoxidoreductase (hydrating) (R08689)
   2-C-methyl-D-erythritol 2,4-cyclodiphosphate + 2 Reducedferredoxin <=> 1-hydroxy-2-methyl-2-(E)-butenyl 4-diphosphate + H2O + 2 Oxidizedferredoxin  (cytosol)

30. dimethylallyl-diphosphate diphosphate-lyase (isoprene-forming) (R08199)
   dmpp <=> Diphosphate + Isoprene  (cytosol)

31. S-Adenosyl-L-methionine:protein-C-terminal-S-farnesyl-L-cysteine (R04496)
   amet + Protein C-terminal S-farnesyl-L-cysteine <=> S-Adenosyl-L-homocysteine + Protein C-terminal S-farnesyl-L-cysteine methyl ester  (cytosol)

32. CTP: 2-C-Methyl-D-erythritol 4-phosphate cytidylyltransferase (R05633)
   2-C-methyl-D-erythritol 4-phosphate + CTP C9H12N3O14P3 <=> 4-(cytidine 5'-diphospho)-2-C-methyl-D-erythritol + Diphosphate  (cytosol)

33. ATP: 4-(Cytidine 5'-diphospho)-2-C-methyl-D-erythritol (R05634)
   4-(cytidine 5'-diphospho)-2-C-methyl-D-erythritol + ATP C10H12N5O13P3 <=> 2-phospho-4-(cytidine 5'-diphospho)-2-C-methyl-D-erythritol + ADP C10H12N5O10P2  (cytosol)

34. 2-Phospho-4-(cytidine 5'-diphospho)-2-C-methyl-D-erythritol (R05637)
   2-phospho-4-(cytidine 5'-diphospho)-2-C-methyl-D-erythritol <=> 2-C-methyl-D-erythritol 2,4-cyclodiphosphate + CMP C9H12N3O8P  (cytosol)

35. 1-Deoxy-D-xylulose-5-phosphate isomeroreductase (R05688)
   2-C-methyl-D-erythritol 4-phosphate + NADP+ <=> 1-deoxy-D-xylulose 5-phosphate + H+ + NADPH  (cytosol)

36. (R)-Mevalonate:NAD+ oxidoreductase (CoA-acetylating) (R02081_e)
   2 NAD+ + CoA + mev_R <=> 2 H+ + 2 NADH + Hydroxymethylglutaryl CoA C27H39N7O20P3S  (extracellular space)

37. (R)-Mevalonate:NADP+ oxidoreductase (CoA acylating) (R02082_e)
   CoA + 2 NADP+ + mev_R <=> 2 H+ + 2 NADPH + Hydroxymethylglutaryl CoA C27H39N7O20P3S  (extracellular space)

38. ATP:(R)-mevalonate 5-phosphotransferase (R02245_e)
   ATP C10H12N5O13P3 + mev_R <=> ADP C10H12N5O10P2 + 5-phosphomevalonate  (extracellular space)

39. ATP:(R)-5-phosphomevalonate phosphotransferase (R03245_e)
   ATP C10H12N5O13P3 + 5-phosphomevalonate <=> ADP C10H12N5O10P2 + R 5 Diphosphomevalonate C6H10O10P2  (extracellular space)

40. ATP:(R)-5-diphosphomevalonate carboxy-lyase (dehydrating) (R01121_e)
   ATP C10H12N5O13P3 + R 5 Diphosphomevalonate C6H10O10P2 <=> CO2 + Phosphate + ADP C10H12N5O10P2 + ipdp  (extracellular space)

41. Isopentenyl-diphosphate delta3-delta2-isomerase (R01123_e)
   ipdp <=> dmpp  (extracellular space)

42. Dimethylallyl-diphosphate:isopentenyl-diphosphate (R01658_e)
   ipdp + dmpp <=> Diphosphate + grdp  (extracellular space)

43. Geranyl-diphosphate:isopentenyl-diphosphate geranyltrans-transferase (R02003_e)
   ipdp + grdp <=> Diphosphate + frdp  (extracellular space)

44. trans,trans-Farnesyl-diphosphate:isopentenyl-diphosphate (R02061_e)
   frdp + ipdp <=> Diphosphate + Geranylgeranyl diphosphate  (extracellular space)

45. rxn01487 (R02063_e)
   3 H+ + 3 NADPH + Geranylgeranyl diphosphate <=> 3 NADP+ + Phytyl diphosphate  (extracellular space)

46. (all-E) hexaprenyl diphosphate synthase (R09246_e)
   2 ipdp + Geranylgeranyl diphosphate <=> 2 Diphosphate + all-trans-Hexaprenyl diphosphate  (extracellular space)

47. Hexaprenyl-pyrophosphate-synthase (R09245_e)
   frdp + 3 ipdp <=> 3 Diphosphate + all-trans-Hexaprenyl diphosphate  (extracellular space)

48. At-SPS1 (R09251_e)
   5 ipdp + Geranylgeranyl diphosphate <=> 5 Diphosphate + Solanesyl diphosphate  (extracellular space)

49. All-trans-nonaprenyl-diphosphate synthase (R09250_e)
   7 ipdp + grdp <=> 7 Diphosphate + Solanesyl diphosphate  (extracellular space)

50. (2E,6E)-farnesyl-diphosphate:isopentenyl-diphosphate cistransferase (adding 10-55 isopentenyl units) (R05556_e)
   frdp + 2 ipdp <=> 2 Diphosphate + Dehydrodolichol diphosphate, human liver homolog  (extracellular space)

51. di-trans,poly-cis-Decaprenyl-diphosphate:isopentenyl-diphosphate (R06447_e)
   frdp + 8 ipdp <=> 8 Diphosphate + Undecaprenyl diphosphate  (extracellular space)

52. trans,trans-Farnesyl-diphosphate diphosphohydrolase (R08697_e)
   H2O + frdp <=> Diphosphate + 2-trans,6-trans-Farnesol  (extracellular space)

53. 2-trans,6-trans-farnesol:NADP+ 1-oxidoreductase (R03264_e)
   NADP+ + 2-trans,6-trans-Farnesol <=> H+ + NADPH + 2-trans,6-trans-Farnesal  (extracellular space)

54. (2E,6E)-farnesyl-diphosphate:isopentenyl-diphosphate farnesyltranstransferase (adding 4 isopentenyl units) (R09247_e)
   frdp + 4 ipdp <=> 4 Diphosphate + all-trans-Heptaprenyl diphosphate  (extracellular space)

55. Octaprenyl pyrophosphate synthase (R09248_e)
   frdp + 5 ipdp <=> 5 Diphosphate + All-trans-Octaprenyl diphosphate  (extracellular space)

56. decaprenyl synthase (R09249_e)
   frdp + 7 ipdp <=> 7 Diphosphate + (2E,6E,10E,14E,18E,22E,26E,30E,34E)-3,7,11,15,19,23,27,31,35,39-decamethyltetraconta-2,6,10,14,18,22,26,30,34,38-decaen-1-yl diphosphate  (extracellular space)

57. Z-farnesyl diphosphate synthase (R08528_e)
   ipdp + grdp <=> Diphosphate + (2Z,6E)-Farnesyl diphosphate  (extracellular space)

58. (2Z,6E)-farnesyl-diphosphate:isopentenyl-diphosphate farnesylcistransferase (adding 7 isopentenyl units) (R09244_e)
   7 ipdp + (2Z,6E)-Farnesyl diphosphate <=> 7 Diphosphate + (2Z,6Z,10Z,14Z,18Z,22Z,26Z,30Z,34E)-Decaprenyl diphosphate  (extracellular space)

59. dimethyallyl diphosphate:NADP+ oxidoreductase (R07219_e)
   H2O + NADP+ + dmpp <=> H+ + NADPH + 1-hydroxy-2-methyl-2-(E)-butenyl 4-diphosphate  (extracellular space)

60. isopentenyl-diphosphate:NAD(P)+ oxidoreductase (R05884_e)
   H+ + NADPH + 1-hydroxy-2-methyl-2-(E)-butenyl 4-diphosphate <=> H2O + NADP+ + ipdp  (extracellular space)

61. poly-cis-Polyprenyl-diphosphate:isopentenyl-diphosphate polyprenylcistransferase (R03917_e)
   2 ipdp <=> 2 Diphosphate + Rubber  (extracellular space)

62. 1-hydroxy-2-methyl-2-(E)-butenyl 4-diphosphate reductase (ipdp) (R08209_e)
   H2O + NAD+ + ipdp <=> H+ + NADH + 1-hydroxy-2-methyl-2-(E)-butenyl 4-diphosphate  (extracellular space)

63. 1-hydroxy-2-methyl-2-(E)-butenyl 4-diphosphate reductase (dmpp) (R08210_e)
   H2O + NAD+ + dmpp <=> H+ + NADH + 1-hydroxy-2-methyl-2-(E)-butenyl 4-diphosphate  (extracellular space)

64. (E)-4-hydroxy-3-methylbut-2-en-1-yl-diphosphate:oxidized ferredoxinoxidoreductase (hydrating) (R08689_e)
   2 Reducedferredoxin + 2-C-methyl-D-erythritol 2,4-cyclodiphosphate <=> H2O + 2 Oxidizedferredoxin + 1-hydroxy-2-methyl-2-(E)-butenyl 4-diphosphate  (extracellular space)

65. dimethylallyl-diphosphate diphosphate-lyase (isoprene-forming) (R08199_e)
   dmpp <=> Diphosphate + Isoprene  (extracellular space)

66. S-Adenosyl-L-methionine:protein-C-terminal-S-farnesyl-L-cysteine (R04496_e)
   amet + Protein C-terminal S-farnesyl-L-cysteine <=> S-Adenosyl-L-homocysteine + Protein C-terminal S-farnesyl-L-cysteine methyl ester  (extracellular space)

67. CTP: 2-C-Methyl-D-erythritol 4-phosphate cytidylyltransferase (R05633_e)
   CTP C9H12N3O14P3 + 2-C-methyl-D-erythritol 4-phosphate <=> Diphosphate + 4-(cytidine 5'-diphospho)-2-C-methyl-D-erythritol  (extracellular space)

68. ATP: 4-(Cytidine 5'-diphospho)-2-C-methyl-D-erythritol (R05634_e)
   ATP C10H12N5O13P3 + 4-(cytidine 5'-diphospho)-2-C-methyl-D-erythritol <=> ADP C10H12N5O10P2 + 2-phospho-4-(cytidine 5'-diphospho)-2-C-methyl-D-erythritol  (extracellular space)

69. 2-Phospho-4-(cytidine 5'-diphospho)-2-C-methyl-D-erythritol (R05637_e)
   2-phospho-4-(cytidine 5'-diphospho)-2-C-methyl-D-erythritol <=> CMP C9H12N3O8P + 2-C-methyl-D-erythritol 2,4-cyclodiphosphate  (extracellular space)

70. 1-Deoxy-D-xylulose-5-phosphate isomeroreductase (R05688_e)
   NADP+ + 2-C-methyl-D-erythritol 4-phosphate <=> H+ + NADPH + 1-deoxy-D-xylulose 5-phosphate  (extracellular space)

71. (R)-Mevalonate:NAD+ oxidoreductase (CoA-acetylating) (R02081_p)
   2 NAD+ + CoA + mev_R <=> 2 H+ + 2 NADH + Hydroxymethylglutaryl CoA C27H39N7O20P3S  (periplasm)

72. (R)-Mevalonate:NADP+ oxidoreductase (CoA acylating) (R02082_p)
   CoA + 2 NADP+ + mev_R <=> 2 H+ + 2 NADPH + Hydroxymethylglutaryl CoA C27H39N7O20P3S  (periplasm)

73. ATP:(R)-mevalonate 5-phosphotransferase (R02245_p)
   ATP C10H12N5O13P3 + mev_R <=> ADP C10H12N5O10P2 + 5-phosphomevalonate  (periplasm)

74. ATP:(R)-5-phosphomevalonate phosphotransferase (R03245_p)
   ATP C10H12N5O13P3 + 5-phosphomevalonate <=> ADP C10H12N5O10P2 + R 5 Diphosphomevalonate C6H10O10P2  (periplasm)

75. ATP:(R)-5-diphosphomevalonate carboxy-lyase (dehydrating) (R01121_p)
   ATP C10H12N5O13P3 + R 5 Diphosphomevalonate C6H10O10P2 <=> CO2 + Phosphate + ADP C10H12N5O10P2 + ipdp  (periplasm)

76. Isopentenyl-diphosphate delta3-delta2-isomerase (R01123_p)
   ipdp <=> dmpp  (periplasm)

77. Dimethylallyl-diphosphate:isopentenyl-diphosphate (R01658_p)
   ipdp + dmpp <=> Diphosphate + grdp  (periplasm)

78. Geranyl-diphosphate:isopentenyl-diphosphate geranyltrans-transferase (R02003_p)
   ipdp + grdp <=> Diphosphate + frdp  (periplasm)

79. trans,trans-Farnesyl-diphosphate:isopentenyl-diphosphate (R02061_p)
   frdp + ipdp <=> Diphosphate + Geranylgeranyl diphosphate  (periplasm)

80. rxn01487 (R02063_p)
   3 H+ + 3 NADPH + Geranylgeranyl diphosphate <=> 3 NADP+ + Phytyl diphosphate  (periplasm)

81. (all-E) hexaprenyl diphosphate synthase (R09246_p)
   2 ipdp + Geranylgeranyl diphosphate <=> 2 Diphosphate + all-trans-Hexaprenyl diphosphate  (periplasm)

82. Hexaprenyl-pyrophosphate-synthase (R09245_p)
   frdp + 3 ipdp <=> 3 Diphosphate + all-trans-Hexaprenyl diphosphate  (periplasm)

83. At-SPS1 (R09251_p)
   5 ipdp + Geranylgeranyl diphosphate <=> 5 Diphosphate + Solanesyl diphosphate  (periplasm)

84. All-trans-nonaprenyl-diphosphate synthase (R09250_p)
   7 ipdp + grdp <=> 7 Diphosphate + Solanesyl diphosphate  (periplasm)

85. (2E,6E)-farnesyl-diphosphate:isopentenyl-diphosphate cistransferase (adding 10-55 isopentenyl units) (R05556_p)
   frdp + 2 ipdp <=> 2 Diphosphate + Dehydrodolichol diphosphate, human liver homolog  (periplasm)

86. di-trans,poly-cis-Decaprenyl-diphosphate:isopentenyl-diphosphate (R06447_p)
   frdp + 8 ipdp <=> Undecaprenyl diphosphate + 8 Diphosphate  (periplasm)

87. trans,trans-Farnesyl-diphosphate diphosphohydrolase (R08697_p)
   H2O + frdp <=> Diphosphate + 2-trans,6-trans-Farnesol  (periplasm)

88. 2-trans,6-trans-farnesol:NADP+ 1-oxidoreductase (R03264_p)
   NADP+ + 2-trans,6-trans-Farnesol <=> H+ + NADPH + 2-trans,6-trans-Farnesal  (periplasm)

89. (2E,6E)-farnesyl-diphosphate:isopentenyl-diphosphate farnesyltranstransferase (adding 4 isopentenyl units) (R09247_p)
   frdp + 4 ipdp <=> 4 Diphosphate + all-trans-Heptaprenyl diphosphate  (periplasm)

90. Octaprenyl pyrophosphate synthase (R09248_p)
   frdp + 5 ipdp <=> 5 Diphosphate + All-trans-Octaprenyl diphosphate  (periplasm)

91. decaprenyl synthase (R09249_p)
   frdp + 7 ipdp <=> 7 Diphosphate + (2E,6E,10E,14E,18E,22E,26E,30E,34E)-3,7,11,15,19,23,27,31,35,39-decamethyltetraconta-2,6,10,14,18,22,26,30,34,38-decaen-1-yl diphosphate  (periplasm)

92. Z-farnesyl diphosphate synthase (R08528_p)
   ipdp + grdp <=> Diphosphate + (2Z,6E)-Farnesyl diphosphate  (periplasm)

93. (2Z,6E)-farnesyl-diphosphate:isopentenyl-diphosphate farnesylcistransferase (adding 7 isopentenyl units) (R09244_p)
   7 ipdp + (2Z,6E)-Farnesyl diphosphate <=> 7 Diphosphate + (2Z,6Z,10Z,14Z,18Z,22Z,26Z,30Z,34E)-Decaprenyl diphosphate  (periplasm)

94. dimethyallyl diphosphate:NADP+ oxidoreductase (R07219_p)
   H2O + NADP+ + dmpp <=> H+ + NADPH + 1-hydroxy-2-methyl-2-(E)-butenyl 4-diphosphate  (periplasm)

95. isopentenyl-diphosphate:NAD(P)+ oxidoreductase (R05884_p)
   H+ + NADPH + 1-hydroxy-2-methyl-2-(E)-butenyl 4-diphosphate <=> H2O + NADP+ + ipdp  (periplasm)

96. poly-cis-Polyprenyl-diphosphate:isopentenyl-diphosphate polyprenylcistransferase (R03917_p)
   2 ipdp <=> 2 Diphosphate + Rubber  (periplasm)

97. 1-hydroxy-2-methyl-2-(E)-butenyl 4-diphosphate reductase (ipdp) (R08209_p)
   H2O + NAD+ + ipdp <=> H+ + NADH + 1-hydroxy-2-methyl-2-(E)-butenyl 4-diphosphate  (periplasm)

98. 1-hydroxy-2-methyl-2-(E)-butenyl 4-diphosphate reductase (dmpp) (R08210_p)
   H2O + NAD+ + dmpp <=> H+ + NADH + 1-hydroxy-2-methyl-2-(E)-butenyl 4-diphosphate  (periplasm)

99. (E)-4-hydroxy-3-methylbut-2-en-1-yl-diphosphate:oxidized ferredoxinoxidoreductase (hydrating) (R08689_p)
   2 Reducedferredoxin + 2-C-methyl-D-erythritol 2,4-cyclodiphosphate <=> H2O + 2 Oxidizedferredoxin + 1-hydroxy-2-methyl-2-(E)-butenyl 4-diphosphate  (periplasm)

100. dimethylallyl-diphosphate diphosphate-lyase (isoprene-forming) (R08199_p)
   dmpp <=> Diphosphate + Isoprene  (periplasm)

101. S-Adenosyl-L-methionine:protein-C-terminal-S-farnesyl-L-cysteine (R04496_p)
   amet + Protein C-terminal S-farnesyl-L-cysteine <=> S-Adenosyl-L-homocysteine + Protein C-terminal S-farnesyl-L-cysteine methyl ester  (periplasm)

102. CTP: 2-C-Methyl-D-erythritol 4-phosphate cytidylyltransferase (R05633_p)
   CTP C9H12N3O14P3 + 2-C-methyl-D-erythritol 4-phosphate <=> Diphosphate + 4-(cytidine 5'-diphospho)-2-C-methyl-D-erythritol  (periplasm)

103. ATP: 4-(Cytidine 5'-diphospho)-2-C-methyl-D-erythritol (R05634_p)
   ATP C10H12N5O13P3 + 4-(cytidine 5'-diphospho)-2-C-methyl-D-erythritol <=> ADP C10H12N5O10P2 + 2-phospho-4-(cytidine 5'-diphospho)-2-C-methyl-D-erythritol  (periplasm)

104. 2-Phospho-4-(cytidine 5'-diphospho)-2-C-methyl-D-erythritol (R05637_p)
   2-phospho-4-(cytidine 5'-diphospho)-2-C-methyl-D-erythritol <=> CMP C9H12N3O8P + 2-C-methyl-D-erythritol 2,4-cyclodiphosphate  (periplasm)

105. 1-Deoxy-D-xylulose-5-phosphate isomeroreductase (R05688_p)
   NADP+ + 2-C-methyl-D-erythritol 4-phosphate <=> H+ + NADPH + 1-deoxy-D-xylulose 5-phosphate  (periplasm)